Reactions with no subsystem in Staphylococcus aureus subsp. aureus COL (part 2 of 4)
Subsystem of Staphylococcus_aureus_subsp._aureus_COL_SEED_model (yw595/SEED), a genome-scale metabolic model of Staphylococcus aureus subsp. aureus COL. It holds 657 reactions and 348 genes.

155. Lysophospholipase L1 (2-acylglycerophosphotidate, n-C14:1) (periplasm) (rxn08798), EC 3.1.1.5
   H2O + 1-tetradec-7-enoyl-sn-glycerol 3-phosphate <-> H+ + Glycerol-3-phosphate + tetradecenoate  (cytosol)
   Genes: (peg.1290) or (peg.479)

156. glycerol-3-phosphate acyltransferase (C12:0) (rxn08546), EC 2.3.1.15
   Glycerol-3-phosphate + Dodecanoyl-ACP -> ACP + 1-dodecanoyl-sn-glycerol 3-phosphate  (cytosol)
   Genes: peg.1476 and peg.1668

157. 1-tetradecanoyl-sn-glycerol 3-phosphate O-acyltransferase (n-C12:0) (rxn08083), EC 2.3.1.51
   Dodecanoyl-ACP + 1-dodecanoyl-sn-glycerol 3-phosphate -> ACP + 1,2-didodecanoyl-sn-glycerol 3-phosphate  (cytosol)
   Genes: peg.443

158. diacylglycerol kinase (n-C12:0) (rxn08294), EC 2.7.1.107
   ATP + 1,2-Diacyl-sn-glycerol didodecanoyl <-> ADP + 1,2-didodecanoyl-sn-glycerol 3-phosphate  (cytosol)
   Genes: peg.1327

159. CDP-diacylglycerol synthetase (n-C12:0) (rxn08306), EC 2.7.7.41
   CTP + 1,2-didodecanoyl-sn-glycerol 3-phosphate <-> PPi + CDP-1,2-didodecanoylglycerol  (cytosol)
   Genes: peg.1250

160. Phosphatidylglycerol synthase (n-C16:1) (rxn09112), EC 2.7.8.5
   Glycerol-3-phosphate + CDP-1,2-dihexadec-9-enoylglycerol <-> CMP + Phosphatidylglycerophosphate dihexadec-9-enoyl  (cytosol)
   Genes: peg.1272

161. Lysophospholipase L2 (2-acylglycerophosphotidate, n-C14:1) (rxn08819), EC 3.1.1.5
   H2O + 2-tetradec-7-enoyl-sn-glycerol 3-phosphate <-> H+ + Glycerol-3-phosphate + tetradecenoate  (cytosol)
   Genes: (peg.1290) or (peg.479)

162. glycerol-3-phosphate acyltransferase (C18:0) (rxn08551), EC 2.3.1.15
   Glycerol-3-phosphate + Octadecanoyl-ACP -> ACP + 1-octadecanoyl-sn-glycerol 3-phosphate  (cytosol)
   Genes: peg.1476 and peg.1668

163. 1-octadecanoyl-sn-glycerol 3-phosphate O-acyltransferase (n-C18:0) (rxn08088), EC 2.3.1.51
   Octadecanoyl-ACP + 1-octadecanoyl-sn-glycerol 3-phosphate -> ACP + 1,2-dioctadecanoyl-sn-glycerol 3-phosphate  (cytosol)
   Genes: peg.443

164. glycerol-3-phosphate transport in via proton symport (rxn05578)
   H+ [extracellular] + Glycerol-3-phosphate [extracellular] <-> H+ [cytosol] + Glycerol-3-phosphate [cytosol]
   Genes: peg.866

165. glycerol-3-phosphate dehydrogenase (demethylmenaquinone-8) (rxn08558), EC 1.1.5.3, 1.1.99.5
   Glycerol-3-phosphate + 2-Demethylmenaquinone 8 -> Glycerone-phosphate + 2-Demethylmenaquinol 8  (cytosol)
   Genes: peg.1289

166. fumarate reductase (rxn08528), EC 1.3.99.1
   Fumarate + 2-Demethylmenaquinol 8 <-> Succinate + 2-Demethylmenaquinone 8  (cytosol)
   Genes: peg.1525 and peg.1526 and peg.1527

167. fumarate reductase (rxn08527), EC 1.3.99.1
   Fumarate + Menaquinol 8 <-> Succinate + Menaquinone 8  (cytosol)
   Genes: peg.1525 and peg.1526 and peg.1527

168. succinate dehydrogenase (irreversible) (rxn09272), EC 1.3.99.1
   Succinate + Ubiquinone-8 <-> Fumarate + Ubiquinol-8  (cytosol)
   Genes: peg.1525 and peg.1526 and peg.1527

169. Isocitrate glyoxylate-lyase (rxn00336), EC 4.1.3.1
   Isocitrate <-> Succinate + Glyoxalate  (cytosol)
   Genes: GAPFILLING

170. aldehyde dehydrogenase (glyoxylate, NAD) (rxn05734)
   H2O + NAD + Glyoxalate <-> NADH + 2 H+ + Oxalate  (cytosol)
   Genes: (peg.1951) or (peg.2120)

171. NADH dehydrogenase (menaquinone-8 & 0 protons) (rxn08971), EC 1.6.5.3
   NADH + H+ + Menaquinone 8 -> NAD + Menaquinol 8  (cytosol)
   Genes: (peg.1096) or (peg.949)

172. cytochrome oxidase bd (menaquinol-8: 2 protons) (rxn10806)
   0.5 O2 [cytosol] + 2 H+ [cytosol] + Menaquinol 8 [cytosol] -> H2O [cytosol] + 2 H+ [extracellular] + Menaquinone 8 [cytosol]
   Genes: (peg.1364 and peg.1365) or (peg.1525)

173. Nitrate reductase (Menaquinol-8) (rxn10121)
   2 H+ [cytosol] + Nitrate [cytosol] + Menaquinol 8 [cytosol] <-> H2O [cytosol] + 2 H+ [extracellular] + Nitrite [cytosol] + Menaquinone 8 [cytosol]
   Genes: (peg.2450 and peg.2451 and peg.2452 and peg.2453) or (peg.2456)

174. ammonium-hydroxide:NAD(P)+ oxidoreductase (rxn00569), EC 1.7.1.4
   3 NADPH + 5 H+ + Nitrite -> 2 H2O + 3 NADP + NH3  (cytosol)
   Genes: peg.2455 and peg.2456

175. ammonium-hydroxide:NADP+ oxidoreductase (rxn00568), EC 1.7.1.4
   3 NADH + 5 H+ + Nitrite -> 2 H2O + 3 NAD + NH3  (cytosol)
   Genes: peg.2455 and peg.2456

176. Nitrate reductase (Ubiquinol-8) (rxn10120), EC 1.7.99.4
   2 H+ [cytosol] + Nitrate [cytosol] + Ubiquinol-8 [cytosol] <-> H2O [cytosol] + 2 H+ [extracellular] + Nitrite [cytosol] + Ubiquinone-8 [cytosol]
   Genes: peg.2450 and peg.2451 and peg.2452 and peg.2453

177. nitrite transport in via proton symport (rxn05625)
   H+ [extracellular] + Nitrite [extracellular] <-> H+ [cytosol] + Nitrite [cytosol]
   Genes: (peg.2445) or (peg.2459) or (peg.761)

178. Malate dehydrogenase (menaquinone 8 as acceptor) (rxn08901), EC 1.1.99.16
   L-Malate + Menaquinone 8 -> Oxaloacetate + Menaquinol 8  (cytosol)
   Genes: (peg.1933) or (peg.2422)

179. Malate dehydrogenase (ubiquinone 8 as acceptor) (rxn08900), EC 1.1.5.4, 1.1.99.16
   L-Malate + Ubiquinone-8 <-> Oxaloacetate + Ubiquinol-8  (cytosol)
   Genes: (peg.1933) or (peg.2422)

180. Orthophosphate:oxaloacetate carboxyl-lyase (phosphorylating) (rxn00251), EC 4.1.1.31
   Phosphate + Oxaloacetate + 2 H+ <-> H2O + CO2 + Phosphoenolpyruvate  (cytosol)
   Genes: GAPFILLING

181. Galactitol transport via PEP:Pyr PTS (rxn05567)
   Phosphoenolpyruvate [cytosol] + Dulcose [extracellular] <-> Pyruvate [cytosol] + Galactitol 1-phosphate [cytosol]
   Genes: peg.692 and peg.693 and peg.695 and peg.1361 and peg.1362

182. Lactose transport via PEP:Pyr PTS (rxn10865)
   Phosphoenolpyruvate [cytosol] + LACT [extracellular] <-> Pyruvate [cytosol] + Lactose-6-phosphate [cytosol]
   Genes: peg.2209 and peg.2210

183. pyruvate oxidase (rxn09167), EC 1.2.2.2, 1.2.5.1
   H2O + Pyruvate + Ubiquinone-8 -> CO2 + Acetate + Ubiquinol-8  (cytosol)
   Genes: peg.2600

184. Glucose-phosphotransferase (PTS) system (rxn05226)
   D-Glucose [extracellular] + Phosphoenolpyruvate [cytosol] <-> Pyruvate [cytosol] + D-glucose-6-phosphate [cytosol]
   Genes: (peg.1637 and peg.1361 and peg.1362) or (peg.2599 and peg.1361 and peg.1362) or (peg.689 and peg.1361 and peg.1362) or (peg.641)

185. N-Acetyl-D-glucosamine transport via PEP:Pyr PTS (rxn05485)
   Phosphoenolpyruvate [cytosol] + N-Acetyl-D-glucosamine [extracellular] <-> Pyruvate [cytosol] + N-Acetyl-D-glucosamine 6-phosphate [cytosol]
   Genes: (peg.442 and peg.1361 and peg.1362) or (peg.713 and peg.1361 and peg.1362)

186. trehalose transport via PEP:Pyr PTS (rxn02005), EC 2.7.1.69
   Phosphoenolpyruvate [cytosol] + TRHL [extracellular] <-> Pyruvate [cytosol] + Trehalose 6-phosphate [cytosol]
   Genes: peg.971 and peg.1361 and peg.1362

187. D-mannose transport via PEP:Pyr PTS (rxn05610)
   Phosphoenolpyruvate [cytosol] + D-Mannose [extracellular] <-> Pyruvate [cytosol] + D-mannose-6-phosphate [cytosol]
   Genes: peg.2094 and peg.1361 and peg.1362

188. sucrose transport via PEP:Pyr PTS (rxn05655)
   Phosphoenolpyruvate [cytosol] + Sucrose [extracellular] <-> Pyruvate [cytosol] + 6-Phosphosucrose [cytosol]
   Genes: peg.2435 and peg.1361 and peg.1362

189. mannitol transport via PEP:Pyr PTS (rxn05617)
   Phosphoenolpyruvate [cytosol] + D-Mannitol [extracellular] <-> Pyruvate [cytosol] + D-mannitol-1-phosphate [cytosol]
   Genes: peg.2150 and peg.2152 and peg.1361 and peg.1362

190. maltose transport via PEP:Pyr PTS (rxn05607)
   Phosphoenolpyruvate [cytosol] + Maltose [extracellular] <-> Pyruvate [cytosol] + maltose-6-phosphate [cytosol]
   Genes: peg.689 and peg.1361 and peg.1362

191. 1-Deoxy-D-xylulose-5-phosphate pyruvate-lyase (carboxylating) (rxn03909), EC 2.2.1.7
   Pyruvate + H+ + Glyceraldehyde3-phosphate -> CO2 + 1-deoxy-D-xylulose5-phosphate  (cytosol)
   Genes: GAPFILLING

192. thiazole phosphate synthesis (rxn09310)
   ATP + L-Tyrosine + L-Cysteine + 1-deoxy-D-xylulose5-phosphate -> H2O + CO2 + PPi + AMP + L-Alanine + 4-Methyl-5--2-phosphoethyl-thiazole + 4-Hydroxy-benzylalcohol  (cytosol)
   Genes: (peg.1070) or (peg.1510) or (peg.431 and peg.432)

193. aminopeptidase (rxn12636)
   H2O + H+ + met-L-ala-L <-> L-Alanine + L-Methionine  (cytosol)
   Genes: (peg.1097) or (peg.1182) or (peg.239) or (peg.423)

194. aminopeptidase (rxn12644)
   H2O + ala-L-Thr-L <-> L-Alanine + L-Threonine  (cytosol)
   Genes: (peg.1097) or (peg.1182) or (peg.239) or (peg.423)

195. aminopeptidase (rxn12642), EC 3.4.13.18
   H2O + Ala-His <-> L-Alanine + L-Histidine  (cytosol)
   Genes: (peg.1097) or (peg.1182) or (peg.239) or (peg.423)

196. Sodium-alaninie symporter (rxn05215)
   L-Alanine [extracellular] + Na+_Na [extracellular] <-> L-Alanine [cytosol] + Na+_Na [cytosol]
   Genes: peg.1188

197. aminopeptidase (rxn12639), EC 3.4.13.18
   H2O + Ala-Gln <-> L-Alanine + L-Glutamine  (cytosol)
   Genes: (peg.1097) or (peg.1182) or (peg.239) or (peg.423)

198. aminopeptidase (rxn12640)
   H2O + ala-L-glu-L <-> L-Glutamate + L-Alanine  (cytosol)
   Genes: (peg.1097) or (peg.1182) or (peg.239) or (peg.423)

199. GLUt4i (rxn05298)
   L-Glutamate [extracellular] + Na+_Na [extracellular] <-> L-Glutamate [cytosol] + Na+_Na [cytosol]
   Genes: (peg.2400) or (peg.2441) or (peg.911)

200. aminopeptidase (rxn12634)
   H2O + gly-glu-L <-> L-Glutamate + Glycine  (cytosol)
   Genes: (peg.1097) or (peg.1182) or (peg.239) or (peg.423)

201. glutathione hydralase (periplasmic) (rxn00350), EC 2.3.2.2
   H2O + GSH <-> L-Glutamate + Cys-Gly  (cytosol)
   Genes: peg.654

202. (5-Glutamyl)-peptide:amino-acid 5-glutamyltransferase (rxn02791), EC 2.3.2.2
   L-Glutamate + L-3-Cyanoalanine <-> H2O + gamma-Glutamyl-beta-cyanoalanine  (cytosol)
   Genes: peg.654

203. GLUt2 (rxn05297)
   L-Glutamate [extracellular] + H+ [extracellular] <-> L-Glutamate [cytosol] + H+ [cytosol]
   Genes: peg.2441

204. (5-Glutamyl)-peptide:amino-acid 5-glutamyltransferase (rxn02792), EC 2.3.2.2
   L-Glutamate + H+ + L-3-Cyanoalanine -> H2O + CO2 + gamma-Glutamyl-3-aminopropiononitrile  (cytosol)
   Genes: peg.654

205. 4-Hydroxy-L-glutamate:2-oxoglutarate aminotransferase (rxn02339), EC 2.6.1.23
   2-Oxoglutarate + 4-Hydroxy-L-glutamate <-> L-Glutamate + 4-Hydroxy-2-oxoglutarate  (cytosol)
   Genes: peg.1967

206. 10-Formyltetrahydrofolate:L-glutamate ligase (ADP-forming) (rxn01210), EC 6.3.2.12
   ATP + L-Glutamate + 10-Formyltetrahydrofolate -> ADP + Phosphate + H+ + 10-Formyl-THF-L-glutamate  (cytosol)
   Genes: peg.1812

207. membrane alanyl aminopeptidase (rxn00650), EC 3.4.11.2
   H2O + Cys-Gly <-> Glycine + L-Cysteine  (cytosol)
   Genes: (peg.1097) or (peg.1182) or (peg.239) or (peg.423)

208. Gly-Phe aminopeptidase (rxn12846), EC 3.4.11.2
   H2O + Gly-Phe <-> Glycine + L-Phenylalanine  (cytosol)
   Genes: (peg.1097) or (peg.1182) or (peg.239) or (peg.423)

209. aminopeptidase (rxn12637), EC 3.4.13.18
   H2O + gly-asp-L <-> Glycine + L-Aspartate  (cytosol)
   Genes: (peg.1097) or (peg.1182) or (peg.239) or (peg.423)

210. Gly-Cys aminopeptidase (rxn12844), EC 3.4.11.2
   H2O + Gly-Cys <-> Glycine + L-Cysteine  (cytosol)
   Genes: (peg.1097) or (peg.1182) or (peg.239) or (peg.423)

211. aminopeptidase (rxn12645)
   H2O + gly-asn-L <-> Glycine + L-Asparagine  (cytosol)
   Genes: (peg.1097) or (peg.1182) or (peg.239) or (peg.423)

212. Gly-Try aminopeptidase (rxn12847), EC 3.4.11.2
   H2O + Gly-Tyr <-> Glycine + L-Tyrosine  (cytosol)
   Genes: (peg.1097) or (peg.1182) or (peg.239) or (peg.423)

213. aldehyde dehydrogenase (aminoacetaldehyde, NAD) (rxn05735)
   H2O + NAD + Aminoacetaldehyde <-> NADH + Glycine + 2 H+  (cytosol)
   Genes: (peg.1951) or (peg.2120)

214. glycine transport in/out via proton symport (rxn05582), EC 2.A.3.1.-
   Glycine [extracellular] + H+ [extracellular] <-> Glycine [cytosol] + H+ [cytosol]
   Genes: (peg.2497) or (peg.413)

215. Gly-Leu aminopeptidase (rxn12845), EC 3.4.11.2
   H2O + Gly-Leu <-> Glycine + L-Leucine  (cytosol)
   Genes: (peg.1097) or (peg.1182) or (peg.239) or (peg.423)

216. aminopeptidase (rxn12635), EC 3.4.13.18
   H2O + Gly-Met <-> Glycine + L-Methionine  (cytosol)
   Genes: (peg.1097) or (peg.1182) or (peg.239) or (peg.423)

217. aminopeptidase (rxn12641), EC 3.4.13.18
   H2O + L-alanylglycine <-> Glycine + L-Alanine  (cytosol)
   Genes: (peg.1097) or (peg.1182) or (peg.239) or (peg.423)

218. aminopeptidase (rxn12646), EC 3.4.13.18
   H2O + Gly-Gln <-> Glycine + L-Glutamine  (cytosol)
   Genes: (peg.1097) or (peg.1182) or (peg.239) or (peg.423)

219. Carbon-dioxide:L-glutamine amido-ligase (ADP-forming, (rxn00414), EC 6.3.5.5
   H2O + 2 ATP + L-Glutamine + H2CO3 -> 2 ADP + Phosphate + L-Glutamate + H+ + Carbamoylphosphate  (cytosol)
   Genes: peg.1642 and peg.1643

220. Carbamoyl-phosphate:L-aspartate carbamoyltransferase (rxn01018), EC 2.1.3.2
   L-Aspartate + Carbamoylphosphate -> Phosphate + 2 H+ + N-Carbamoyl-L-aspartate  (cytosol)
   Genes: peg.1640

221. (S)-Dihydroorotate amidohydrolase (rxn01465), EC 3.5.2.3
   H2O + S-Dihydroorotate <-> H+ + N-Carbamoyl-L-aspartate  (cytosol)
   Genes: peg.1641

222. UDP-N-acetylmuramate:L-alanine ligase (ADP-forming) (rxn02286), EC 6.3.2.8
   ATP + L-Alanine + UDP-MurNAc -> ADP + Phosphate + H+ + UDP-N-acetylmuramoyl-L-alanine  (cytosol)
   Genes: peg.456

223. UDP-N-acetylmuramoyl-L-alanine:D-glutamate ligase(ADP-forming) (rxn02008), EC 6.3.2.9
   ATP + D-Glutamate + UDP-N-acetylmuramoyl-L-alanine -> ADP + Phosphate + H+ + UDP-N-acetylmuramoyl-L-alanyl-D-glutamate  (cytosol)
   Genes: peg.1563

224. aminopeptidase (rxn12643), EC 3.4.13.18
   H2O + Ala-Leu <-> L-Alanine + L-Leucine  (cytosol)
   Genes: (peg.1097) or (peg.1182) or (peg.239) or (peg.423)

225. aminopeptidase (rxn12633), EC 3.4.13.18
   H2O + ala-L-asp-L <-> L-Alanine + L-Aspartate  (cytosol)
   Genes: (peg.1097) or (peg.1182) or (peg.239) or (peg.423)

226. L-alanine transport in via proton symport (rxn05496)
   L-Alanine [extracellular] + H+ [extracellular] <-> L-Alanine [cytosol] + H+ [cytosol]
   Genes: peg.1479

227. L-Aspartate:ammonia ligase (AMP-forming) (rxn00340), EC 6.3.1.1, 6.3.5.4
   ATP + NH3 + L-Aspartate -> PPi + AMP + L-Asparagine  (cytosol)
   Genes: GAPFILLING

228. L-aspartate:NAD+ oxidoreductase (deaminating) (rxn05119), EC 1.4.1.21
   NAD + L-Aspartate -> NADH + 2 H+ + Iminoaspartate  (cytosol)
   Genes: GAPFILLING

229. Branched chain amino acid:H+ symporter (Leucine) (rxn05243)
   H+ [extracellular] + L-Leucine [extracellular] <-> H+ [cytosol] + L-Leucine [cytosol]
   Genes: (peg.1624) or (peg.637) or (peg.762)

230. L-methionine:oxidized-thioredoxin S-oxidoreductase (rxn06077), EC 1.8.4.13
   H2O + L-Methionine + trdox <-> L-Methionine S-oxide + trdrd  (cytosol)
   Genes: peg.2169

231. Ribonucleotide reductase: GTP (rxn05234), EC 1.17.4.2
   GTP + trdrd -> H2O + dGTP + trdox  (cytosol)
   Genes: peg.2012

232. 2'-Deoxycytidine diphosphate:oxidized-thioredoxin 2'-oxidoreductase (rxn06076), EC 1.17.4.1
   CDP + trdrd -> H2O + dCDP + trdox  (cytosol)
   Genes: peg.278 and peg.279 and peg.281

233. Ribonucleotide reductase: ATP (rxn05232), EC 1.17.4.2
   ATP + trdrd -> H2O + dATP + trdox  (cytosol)
   Genes: peg.2012

234. Ribonucleotide reductase: CTP (rxn05235), EC 1.17.4.2
   CTP + trdrd -> H2O + dCTP + trdox  (cytosol)
   Genes: peg.2012

235. Ribonucleotide reductase: GDP (rxn05233), EC 1.17.4.1
   GDP + trdrd -> H2O + dGDP + trdox  (cytosol)
   Genes: peg.278 and peg.279 and peg.281

236. Ribonucleotide reductase: ADP (rxn05231), EC 1.17.4.1
   ADP + trdrd -> H2O + dADP + trdox  (cytosol)
   Genes: peg.278 and peg.279 and peg.281

237. 2'-Deoxyuridine 5'-diphosphate:oxidized-thioredoxin (rxn06075), EC 1.17.4.1
   UDP + trdrd -> H2O + dUDP + trdox  (cytosol)
   Genes: peg.278 and peg.279 and peg.281

238. Ribonucleotide reductase: UTP (rxn05236), EC 1.17.4.2
   UTP + trdrd -> H2O + dUTP + trdox  (cytosol)
   Genes: peg.2012

239. hydrogen peroxide reductase (thioredoxin) (rxn09296), EC 1.11.1.-
   H2O2 + trdrd -> 2 H2O + trdox  (cytosol)
   Genes: (peg.1522) or (peg.1826) or (peg.1959) or (peg.2597) or (peg.362)

240. APSPTi (rxn05256), EC 1.8.4.10
   APS + trdrd -> AMP + Sulfite + trdox  (cytosol)
   Genes: GAPFILLING

241. 5-Methyltetrahydrofolate:L-homocysteine S-methyltransferase (rxn00693), EC 2.1.1.14
   Homocysteine + 5-Methyltetrahydrofolate <-> L-Methionine + Tetrahydrofolate  (cytosol)
   Genes: GAPFILLING

242. Proton sodium antiport (rxn05209)
   H+ [cytosol] + Na+_Na [extracellular] <-> H+ [extracellular] + Na+_Na [cytosol]
   Genes: (peg.1101 and peg.1102 and peg.1103 and peg.1104 and peg.1105 and peg.1106 and peg.1107) or (peg.170 and peg.171 and peg.172 and peg.173 and peg.174 and peg.175 and peg.176 and peg.177) or (peg.170 and peg.171 and peg.172 and peg.173 and peg.174 and peg.175 and peg.176 and peg.177 and peg.2354) or (peg.2354 and peg.2498)

243. Na+:proline symport (rxn05221)
   L-Proline [extracellular] + Na+_Na [extracellular] <-> L-Proline [cytosol] + Na+_Na [cytosol]
   Genes: peg.381

244. EX_pro_L_e (rxn10945)
   L-Proline [extracellular] <-> L-Proline [cytosol]
   Genes: peg.113

245. L-proline transport in via proton symport (rxn05638)
   H+ [extracellular] + L-Proline [extracellular] <-> H+ [cytosol] + L-Proline [cytosol]
   Genes: peg.113

246. cytidine transport in via sodium symport (rxn10857)
   Cytidine [extracellular] + Na+_Na [extracellular] <-> Cytidine [cytosol] + Na+_Na [cytosol]
   Genes: (peg.769) or (peg.1021) or (peg.194)

247. GTP:cytidine 5'-phosphotransferase (rxn00369), EC 2.7.1.48
   GTP + Cytidine <-> GDP + CMP  (cytosol)
   Genes: peg.1499

248. UTP:cytidine 5'-phosphotransferase (rxn00368), EC 2.7.1.48
   UTP + Cytidine <-> UDP + CMP  (cytosol)
   Genes: peg.1499

249. ATP:cytidine 5'-phosphotransferase (rxn00365), EC 2.7.1.48
   ATP + Cytidine <-> ADP + CMP  (cytosol)
   Genes: peg.1499

250. thymidine transport in via sodium symport (rxn10892)
   Thymidine [extracellular] + Na+_Na [extracellular] <-> Thymidine [cytosol] + Na+_Na [cytosol]
   Genes: (peg.769) or (peg.1021) or (peg.194)

251. uridine transport in via sodium symport (rxn10895)
   Uridine [extracellular] + Na+_Na [extracellular] <-> Uridine [cytosol] + Na+_Na [cytosol]
   Genes: (peg.769) or (peg.1021) or (peg.194)

252. transport of 4-hydroxybenzyl alcohol [extraorganism-cytosol](passive) (rxn12376)
   4-Hydroxy-benzylalcohol [extracellular] <-> 4-Hydroxy-benzylalcohol [cytosol]
   Genes: GAPFILLING

253. Fructose transport via PEP:Pyr PTS (f6p generating) (rxn10175)
   Phosphoenolpyruvate [cytosol] + D-Fructose [extracellular] <-> Pyruvate [cytosol] + D-fructose-6-phosphate [cytosol]
   Genes: peg.1361 and peg.1362

254. D-glucosamine transport via PEP:Pyr PTS (rxn05569)
   Phosphoenolpyruvate [cytosol] + GLUM [extracellular] <-> Pyruvate [cytosol] + D-Glucosamine phosphate [cytosol]
   Genes: peg.1361 and peg.1362

255. N-acetyl-D-mannosamine transport via PTS (rxn10183)
   Phosphoenolpyruvate [cytosol] + N-Acetyl-D-mannosamine [extracellular] <-> Pyruvate [cytosol] + N-Acetylmannosamine 6-phosphate [cytosol]
   Genes: peg.1361 and peg.1362

256. D-fructose transport via PEP:Pyr PTS (rxn05560)
   Phosphoenolpyruvate [cytosol] + D-Fructose [extracellular] <-> Pyruvate [cytosol] + D-fructose-1-phosphate [cytosol]
   Genes: peg.1361 and peg.1362

257. D-sorbitol transport via PEP:Pyr PTS (rxn10184)
   Phosphoenolpyruvate [cytosol] + Sorbitol [extracellular] <-> Pyruvate [cytosol] + Sorbitol 6-phosphate [cytosol]
   Genes: peg.1361 and peg.1362

258. rxn03644, EC 5.-.-.-
   D-arabino-6-Phospho-hex-3-ulose <-> D-fructose-6-phosphate  (cytosol)
   Genes: peg.111

259. Mannose-6-phosphate transport via phosphate antiport (rxn10187)
   2 Phosphate [cytosol] + D-mannose-6-phosphate [extracellular] <-> 2 Phosphate [extracellular] + D-mannose-6-phosphate [cytosol]
   Genes: peg.666

260. Glucose-6-phosphate transport via phosphate antiport (rxn05563)
   2 Phosphate [cytosol] + D-glucose-6-phosphate [extracellular] <-> 2 Phosphate [extracellular] + D-glucose-6-phosphate [cytosol]
   Genes: peg.666

261. alpha-D-Glucose 6-phosphate ketol-isomerase (rxn01977), EC 5.1.3.15
   D-glucose-6-phosphate <-> beta-D-Glucose 6-phosphate  (cytosol)
   Genes: peg.1118

262. Salicin 6-phosphate glucohydrolase (rxn09992), EC 3.2.1.86
   H2O + Salicin-6P <-> D-glucose-6-phosphate + Saligenin  (cytosol)
   Genes: peg.714

263. 6-Phospho-beta-D-glucosyl-(1,4)-D-gluxose glucohydrolase (rxn00608), EC 3.2.1.86
   H2O + cellobiose 6-phoshate <-> D-Glucose + D-glucose-6-phosphate  (cytosol)
   Genes: peg.714

264. Arbutin 6-phosphate glucohydrolase (rxn08025), EC 3.2.1.86
   H2O + Arbutin-6P <-> D-glucose-6-phosphate + Quinol  (cytosol)
   Genes: peg.714

265. alpha-D-Glucose 1-phosphate 1,6-phosphomutase (rxn00704), EC 5.4.2.5
   Glucose-1-phosphate <-> D-glucose-6-phosphate  (cytosol)
   Genes: GAPFILLING

266. Phosphoenolpyruvate:UDP-N-acetyl-D-glucosamine (rxn00461), EC 2.5.1.7
   UDP-N-acetylglucosamine + Phosphoenolpyruvate <-> Phosphate + H+ + UDP-N-acetylglucosamine enolpyruvate  (cytosol)
   Genes: (peg.2070) or (peg.2122)

267. UDP-N-acetylmuramate:NADP+ oxidoreductase (rxn02285), EC 1.1.1.158, 1.3.1.98
   NADPH + H+ + UDP-N-acetylglucosamine enolpyruvate -> NADP + UDP-MurNAc  (cytosol)
   Genes: peg.287

268. glycerol-3-phosphate dehydrogenase (menaquinone-8) (rxn08557), EC 1.1.99.5
   Glycerol-3-phosphate + Menaquinone 8 -> Glycerone-phosphate + Menaquinol 8  (cytosol)
   Genes: peg.1289

269. dihydroorotic acid (menaquinone-8) (rxn08336), EC 1.3.3.1
   S-Dihydroorotate + Menaquinone 8 -> Orotate + Menaquinol 8  (cytosol)
   Genes: peg.1917

270. Orotidine-5'-phosphate:pyrophosphate phosphoribosyltransferase (rxn01362), EC 2.4.2.10
   PRPP + Orotate -> PPi + Orotidylic acid  (cytosol)
   Genes: peg.1645

271. Orotidine-5'-phosphate carboxy-lyase (rxn00710), EC 4.1.1.23
   H+ + Orotidylic acid -> CO2 + UMP  (cytosol)
   Genes: peg.1644

272. NADH dehydrogenase (demethylmenaquinone-8 & 0 protons) (rxn08976), EC 1.6.5.2, 1.6.5.3
   NADH + H+ + 2-Demethylmenaquinone 8 -> NAD + 2-Demethylmenaquinol 8  (cytosol)
   Genes: (peg.1096) or (peg.949)

273. S-adenosylmethione:2-demethylmenaquinone methyltransferase (rxn10094)
   S-Adenosyl-L-methionine + 2-Demethylmenaquinone 8 -> S-Adenosyl-homocysteine + H+ + Menaquinone 8  (cytosol)
   Genes: (peg.1741) or (peg.715)

274. Methyltransferase (rxn11944), EC 2.1.1.-
   S-Adenosyl-homocysteine + H+ + 5-Methyltetrahydropteroyltri-L-glutamate <-> S-Adenosyl-L-methionine + Tetrahydropteroyltri-L-glutamate  (cytosol)
   Genes: peg.886

275. Biotin synthase (rxn08180), EC 2.8.1.6
   S-Adenosyl-L-methionine + S + Dethiobiotin -> L-Methionine + H+ + BIOT + 5'-Deoxyadenosine  (cytosol)
   Genes: peg.2482

276. 2-octaprenyl-6-hydroxyphenol methylase (rxn03395), EC 2.1.1.64
   S-Adenosyl-L-methionine + 2-Octaprenyl-6-hydroxyphenol <-> S-Adenosyl-homocysteine + H+ + 2-Octaprenyl-6-methoxyphenol  (cytosol)
   Genes: INITIALGAPFILLING

277. 3-demethylubiquinone-9 3-o-methyltransferase (rxn11946), EC 2.1.1.64
   S-Adenosyl-L-methionine + 2-Octaprenyl-3-methyl-5-hydroxy-6-methoxy-1,4-benzoquinone <-> S-Adenosyl-homocysteine + Ubiquinone-8  (cytosol)
   Genes: GAPFILLING

278. 2-octaprenyl-6-methoxyphenol hydroxylase (rxn12224)
   O2 + 2-Octaprenyl-6-methoxyphenol -> H2O + 2-Octaprenyl-6-methoxy-1,4-benzoquinone  (cytosol)
   Genes: GAPFILLING

279. S-Adenosyl-L-methionine carboxy-lyase (rxn00127), EC 4.1.1.50
   S-Adenosyl-L-methionine + H+ -> CO2 + S-Adenosylmethioninamine  (cytosol)
   Genes: GAPFILLING

280. S-Adenosylmethioninamine:putrescine 3-aminopropyltransferase (rxn01406), EC 2.5.1.16
   Putrescine + S-Adenosylmethioninamine <-> H+ + 5-Methylthioadenosine + Spermidine  (cytosol)
   Genes: GAPFILLING

281. Phosphatidylglycerol synthase (n-C18:1) (rxn09114), EC 2.7.8.5
   Glycerol-3-phosphate + CDP-1,2-dioctadec-11-enoylglycerol <-> CMP + Phosphatidylglycerophosphate dioctadec-11-enoyl  (cytosol)
   Genes: peg.1272

282. Lysophospholipase L2 (2-acylglycerophosphotidate, n-C12:0) (rxn08817), EC 3.1.1.5
   H2O + 2-dodecanoyl-sn-glycerol 3-phosphate <-> H+ + Glycerol-3-phosphate + ddca  (cytosol)
   Genes: (peg.1290) or (peg.479)

283. glycerol-3-phosphate acyltransferase (C16:1) (rxn08550), EC 2.3.1.15
   Glycerol-3-phosphate + Hexadecenoyl-ACP -> ACP + 1-hexadec-9-enoyl-sn-glycerol 3-phosphate  (cytosol)
   Genes: peg.1476 and peg.1668

284. 1-hexadec-7-enoyl-sn-glycerol 3-phosphate O-acyltransferase (n-C16:1) (rxn08087), EC 2.3.1.51
   Hexadecenoyl-ACP + 1-hexadec-9-enoyl-sn-glycerol 3-phosphate -> ACP + 1,2-dihexadec-9-enoyl-sn-glycerol 3-phosphate  (cytosol)
   Genes: peg.443

285. diacylglycerol kinase (n-C16:1) (rxn08298), EC 2.7.1.107
   ATP + 1,2-Diacyl-sn-glycerol dihexadec-9-enoyl <-> ADP + 1,2-dihexadec-9-enoyl-sn-glycerol 3-phosphate  (cytosol)
   Genes: peg.1327

286. CDP-diacylglycerol synthetase (n-C16:1) (rxn08310), EC 2.7.7.41
   CTP + 1,2-dihexadec-9-enoyl-sn-glycerol 3-phosphate <-> PPi + CDP-1,2-dihexadec-9-enoylglycerol  (cytosol)
   Genes: peg.1250

287. Lysophospholipase L2 (2-acylglycerophosphotidate, n-C16:1) (rxn08821), EC 3.1.1.5
   H2O + 2-hexadec-9-enoyl-sn-glycerol 3-phosphate <-> H+ + Glycerol-3-phosphate + hexadecenoate  (cytosol)
   Genes: (peg.1290) or (peg.479)

288. Lysophospholipase L1 (2-acylglycerophosphotidate, n-C18:1) (periplasm) (rxn08802), EC 3.1.1.5
   H2O + 1-octadec-11-enoyl-sn-glycerol 3-phosphate <-> H+ + Glycerol-3-phosphate + octadecenoate  (cytosol)
   Genes: (peg.1290) or (peg.479)

289. glycerol-3-phosphate acyltransferase (C18:1) (rxn08552), EC 2.3.1.15
   Glycerol-3-phosphate + Octadecenoyl-ACP -> ACP + 1-octadec-11-enoyl-sn-glycerol 3-phosphate  (cytosol)
   Genes: peg.1476 and peg.1668

290. 1-octadec-7-enoyl-sn-glycerol 3-phosphate O-acyltransferase (n-C18:1) (rxn08089), EC 2.3.1.51
   Octadecenoyl-ACP + 1-octadec-11-enoyl-sn-glycerol 3-phosphate -> ACP + 1,2-dioctadec-11-enoyl-sn-glycerol 3-phosphate  (cytosol)
   Genes: peg.443

291. CDP-diacylglycerol synthetase (n-C18:1) (rxn08312), EC 2.7.7.41
   CTP + 1,2-dioctadec-11-enoyl-sn-glycerol 3-phosphate <-> PPi + CDP-1,2-dioctadec-11-enoylglycerol  (cytosol)
   Genes: peg.1250

292. diacylglycerol kinase (n-C18:1) (rxn08300), EC 2.7.1.107
   ATP + 1,2-Diacyl-sn-glycerol dioctadec-11-enoyl <-> ADP + 1,2-dioctadec-11-enoyl-sn-glycerol 3-phosphate  (cytosol)
   Genes: peg.1327

293. Lysophospholipase L1 (2-acylglycerophosphoglycerol, n-C18:1) (periplasm) (rxn08816), EC 3.1.1.5
   H2O + 1-Acyl-sn-glycero-3-phosphoglycerol octadec-11-enoyl <-> H+ + Glycerophosphoglycerol + octadecenoate  (cytosol)
   Genes: (peg.1290) or (peg.479)

294. Lysophospholipase L1 (2-acylglycerophosphoglycerol, n-C16:1) (periplasm) (rxn08814), EC 3.1.1.5
   H2O + 1-Acyl-sn-glycero-3-phosphoglycerol hexadec-9-enoyl <-> H+ + Glycerophosphoglycerol + hexadecenoate  (cytosol)
   Genes: (peg.1290) or (peg.479)

295. Lysophospholipase L2 (2-acylglycerophosphoglycerol, n-C12:0) (rxn08845), EC 3.1.1.5
   H2O + 2-Acyl-sn-glycero-3-phosphoglycerol dodecanoyl <-> H+ + ddca + Glycerophosphoglycerol  (cytosol)
   Genes: (peg.1290) or (peg.479)

296. Lysophospholipase L2 (2-acylglycerophosphoethanolamine, n-C12:0) (rxn08838), EC 3.1.1.5
   H2O + 2-Acyl-sn-glycero-3-phosphoethanolamine dodecanoyl <-> H+ + Glycerophosphoethanolamine + ddca  (cytosol)
   Genes: (peg.1290) or (peg.479)

297. Lysophospholipase L2 (2-acylglycerophosphoethanolamine, n-C16:0) (rxn08841), EC 3.1.1.5
   H2O + 2-Acyl-sn-glycero-3-phosphoethanolamine (n-C16:0) <-> H+ + Palmitate + Glycerophosphoethanolamine  (cytosol)
   Genes: (peg.1290) or (peg.479)

298. Lysophospholipase L2 (2-acylglycerophosphoglycerol, n-C16:0) (rxn08848), EC 3.1.1.5
   H2O + 2-Acyl-sn-glycero-3-phosphoglycerol hexadecanoyl <-> H+ + Palmitate + Glycerophosphoglycerol  (cytosol)
   Genes: (peg.1290) or (peg.479)

299. Lysophospholipase L2 (2-acylglycerophosphoglycerol, n-C16:1) (rxn08849), EC 3.1.1.5
   H2O + 2-Acyl-sn-glycero-3-phosphoglycerol hexadec-9-enoyl <-> H+ + Glycerophosphoglycerol + hexadecenoate  (cytosol)
   Genes: (peg.1290) or (peg.479)

300. Lysophospholipase L2 (2-acylglycerophosphoglycerol, n-C14:1) (rxn08847), EC 3.1.1.5
   H2O + 2-Acyl-sn-glycero-3-phosphoglycerol tetradec-7-enoyl <-> H+ + Glycerophosphoglycerol + tetradecenoate  (cytosol)
   Genes: (peg.1290) or (peg.479)

301. Lysophospholipase L1 (2-acylglycerophosphoglycerol, n-C14:1) (periplasm) (rxn08812), EC 3.1.1.5
   H2O + 1-Acyl-sn-glycero-3-phosphoglycerol tetradec-7-enoyl <-> H+ + Glycerophosphoglycerol + tetradecenoate  (cytosol)
   Genes: (peg.1290) or (peg.479)

302. Lysophospholipase L1 (2-acylglycerophosphoglycerol, n-C14:0) (periplasm) (rxn08811), EC 3.1.1.5
   H2O + 1-Acyl-sn-glycero-3-phosphoglycerol tetradecanoyl <-> H+ + Glycerophosphoglycerol + Myristic acid  (cytosol)
   Genes: (peg.1290) or (peg.479)

303. Lysophospholipase L1 (2-acylglycerophosphoglycerol, n-C18:0) (periplasm) (rxn08815), EC 3.1.1.5
   H2O + 1-Acyl-sn-glycero-3-phosphoglycerol octadecanoyl <-> H+ + ocdca + Glycerophosphoglycerol  (cytosol)
   Genes: (peg.1290) or (peg.479)

304. fatty-acid--CoA ligase (octadecanoate) (rxn09449), EC 6.2.1.3
   ATP + CoA + H+ + ocdca -> PPi + AMP + strcoa  (cytosol)
   Genes: (peg.114) or (peg.680)

305. Lysophospholipase L2 (2-acylglycerophosphoethanolamine, n-C18:0) (rxn08843), EC 3.1.1.5
   H2O + 2-Acyl-sn-glycero-3-phosphoethanolamine (n-C18:0) <-> H+ + Glycerophosphoethanolamine + ocdca  (cytosol)
   Genes: (peg.1290) or (peg.479)

306. Lysophospholipase L1 (2-acylglycerophosphoethanolamine, n-C14:0) (periplasm) (rxn08804), EC 3.1.1.5
   H2O + 1-Acyl-sn-glycero-3-phosphoethanolamine tetradecanoyl <-> H+ + Glycerophosphoethanolamine + Myristic acid  (cytosol)
   Genes: (peg.1290) or (peg.479)

307. Lysophospholipase L2 (2-acylglycerophosphoethanolamine, n-C14:0) (rxn08839), EC 3.1.1.5
   H2O + 2-Acyl-sn-glycero-3-phosphoethanolamine tetradecanoyl <-> H+ + Glycerophosphoethanolamine + Myristic acid  (cytosol)
   Genes: (peg.1290) or (peg.479)

308. fatty-acid--CoA ligase (tetradecanoate) (rxn05736), EC 6.2.1.3
   ATP + CoA + H+ + Myristic acid -> PPi + AMP + Myristoyl-CoA  (cytosol)
   Genes: (peg.114) or (peg.680)

309. Lysophospholipase L2 (2-acylglycerophosphoglycerol, n-C14:0) (rxn08846), EC 3.1.1.5
   H2O + 2-Acyl-sn-glycero-3-phosphoglycerol tetradecanoyl <-> H+ + Glycerophosphoglycerol + Myristic acid  (cytosol)
   Genes: (peg.1290) or (peg.479)

310. Lysophospholipase L2 (2-acylglycerophosphoglycerol, n-C18:0) (rxn08850), EC 3.1.1.5
   H2O + 2-Acyl-sn-glycero-3-phosphoglycerol octadecanoyl <-> H+ + ocdca + Glycerophosphoglycerol  (cytosol)
   Genes: (peg.1290) or (peg.479)

311. fatty-acid--CoA ligase (hexadecenoate), peroxisomal (rxn09450), EC 6.2.1.3
   ATP + CoA + H+ + hexadecenoate -> PPi + AMP + Hexadecenoyl-CoA  (cytosol)
   Genes: (peg.114) or (peg.680)

312. fatty-acid--CoA ligase (octadecenoate) (rxn09448), EC 6.2.1.3
   ATP + CoA + H+ + octadecenoate -> PPi + AMP + Octadecenoyl-CoA  (cytosol)
   Genes: (peg.114) or (peg.680)

313. 4-methyl-3-oxo-hexanoyl-ACP:NADP+ oxidoreductase (rxn05360), EC 1.1.1.0
   NADPH + H+ + 4-methyl-3-oxo-hexanoyl-ACP <-> NADP + 4-methyl-3-hydroxy-hexanoyl-ACP  (cytosol)
   Genes: peg.1670

314. 4-methyl-3-hydroxy-hexanoyl-ACP hydro-lyase (rxn05361), EC 4.2.1.0
   4-methyl-3-hydroxy-hexanoyl-ACP <-> H2O + 4-methyl-trans-hex-2-enoyl-ACP  (cytosol)
   Genes: peg.2069

315. 4-methyl-trans-hex-2-enoyl-ACP:NAD+ oxidoreductase (A-specific) (rxn05433), EC 1.3.1.0
   NADH + H+ + 4-methyl-trans-hex-2-enoyl-ACP -> NAD + 4-methyl-hexanoyl-ACP  (cytosol)
   Genes: peg.1186

316. 4-methyl-hexanoyl-ACP:malonyl-[acyl-carrier-protein] C-acyltransferase (decarboxylating) (rxn05363), EC 2.3.1.0
   H+ + Malonyl-acyl-carrierprotein- + 4-methyl-hexanoyl-ACP -> CO2 + ACP + 6-methyl-3-oxo-octanoyl-ACP  (cytosol)
   Genes: peg.1138 and peg.1139

317. 6-methyl-3-oxo-octanoyl-ACP:NADP+ oxidoreductase (rxn05364), EC 1.1.1.0
   NADPH + H+ + 6-methyl-3-oxo-octanoyl-ACP <-> NADP + 6-methyl-3-hydroxy-octanoyl-ACP  (cytosol)
   Genes: peg.1670

318. 6-methyl-3-hydroxy-octanoyl-ACP hydro-lyase (rxn05365), EC 4.2.1.0
   6-methyl-3-hydroxy-octanoyl-ACP <-> H2O + 6-methyl-trans-oct-2-enoyl-ACP  (cytosol)
   Genes: peg.2069

319. 6-methyl-trans-oct-2-enoyl-ACP:NAD+ oxidoreductase (A-specific) (rxn05434), EC 1.3.1.0
   NADH + H+ + 6-methyl-trans-oct-2-enoyl-ACP -> NAD + 6-methyl-octanoyl-ACP  (cytosol)
   Genes: peg.1186

320. 6-methyl-octanoyl-ACP:malonyl-[acyl-carrier-protein] C-acyltransferase (decarboxylating) (rxn05367), EC 2.3.1.0
   H+ + Malonyl-acyl-carrierprotein- + 6-methyl-octanoyl-ACP -> CO2 + ACP + 8-methyl-3-oxo-decanoyl-ACP  (cytosol)
   Genes: peg.1138 and peg.1139

321. 8-methyl-3-oxo-decanoyl-ACP:NADP+ oxidoreductase (rxn05368), EC 1.1.1.0
   NADPH + H+ + 8-methyl-3-oxo-decanoyl-ACP <-> NADP + 8-methyl-3-hydroxy-decanoyl-ACP  (cytosol)
   Genes: peg.1670

322. 8-methyl-3-hydroxy-decanoyl-ACP hydro-lyase (rxn05369), EC 4.2.1.0
   8-methyl-3-hydroxy-decanoyl-ACP <-> H2O + 8-methyl-trans-dec-2-enoyl-ACP  (cytosol)
   Genes: peg.2069

323. 8-methyl-trans-dec-2-enoyl-ACP:NAD+ oxidoreductase (A-specific) (rxn05435), EC 1.3.1.0
   NADH + H+ + 8-methyl-trans-dec-2-enoyl-ACP -> NAD + 8-methyl-decanoyl-ACP  (cytosol)
   Genes: peg.1186

324. 8-methyl-decanoyl-ACP:malonyl-[acyl-carrier-protein] C-acyltransferase (decarboxylating) (rxn05371), EC 2.3.1.0
   H+ + Malonyl-acyl-carrierprotein- + 8-methyl-decanoyl-ACP -> CO2 + ACP + 10-methyl-3-oxo-dodecanoyl-ACP  (cytosol)
   Genes: peg.1138 and peg.1139

325. 10-methyl-3-oxo-dodecanoyl-ACP:NADP+ oxidoreductase (rxn05372), EC 1.1.1.0
   NADPH + H+ + 10-methyl-3-oxo-dodecanoyl-ACP <-> NADP + 10-methyl-3-hydroxy-dodecanoyl-ACP  (cytosol)
   Genes: peg.1670

326. 10-methyl-3-hydroxy-dodecanoyl-ACP hydro-lyase (rxn05373), EC 4.2.1.0
   10-methyl-3-hydroxy-dodecanoyl-ACP <-> H2O + 10-methyl-trans-dodec-2-enoyl-ACP  (cytosol)
   Genes: peg.2069

327. 10-methyl-trans-dodec-2-enoyl-ACP:NAD+ oxidoreductase (A-specific) (rxn05436), EC 1.3.1.0
   NADH + H+ + 10-methyl-trans-dodec-2-enoyl-ACP -> NAD + 10-methyl-dodecanoyl-ACP  (cytosol)
   Genes: peg.1186

328. 10-methyl-dodecanoyl-ACP:malonyl-[acyl-carrier-protein] C-acyltransferase (decarboxylating) (rxn05375), EC 2.3.1.0
   H+ + Malonyl-acyl-carrierprotein- + 10-methyl-dodecanoyl-ACP -> CO2 + ACP + 12-methyl-3-oxo-tetra-decanoyl-ACP  (cytosol)
   Genes: peg.1138 and peg.1139

329. 12-methyl-3-oxo-tetra-decanoyl-ACP:NADP+ oxidoreductase (rxn05376), EC 1.1.1.0
   NADPH + H+ + 12-methyl-3-oxo-tetra-decanoyl-ACP <-> NADP + 12-methyl-3-hydroxy-tetra-decanoyl-ACP  (cytosol)
   Genes: peg.1670

330. 12-methyl-3-hydroxy-tetra-decanoyl-ACP hydro-lyase (rxn05377), EC 4.2.1.0
   12-methyl-3-hydroxy-tetra-decanoyl-ACP <-> H2O + 12-methyl-trans-tetra-dec-2-enoyl-ACP  (cytosol)
   Genes: peg.2069